Ribosome biogenesis in eukaryotes - Pantoea sp. MT58
KEGG pathway pamt03008
Organism: Pantoea sp. MT58 (Prokaryotes > Bacteria > Enterobacteria > Pantoea)
Projected from a reference pathway through KEGG orthologs, so not all of it need apply to this organism.
Only part of this genome's gene assignments is listed here.
Class: Genetic Information Processing > Translation

Ribosomes are the cellular factories responsible for making proteins. In eukaryotes, ribosome biogenesis involves the production and correct assembly of four rRNAs and about 80 ribosomal proteins. It requires hundreds of factors not present in the mature particle. In the absence of these proteins, ribosome biogenesis is stalled and cell growth is terminated even under optimal growth conditions. The primary pre-rRNA transcript is assembled into the 90S pre-ribosome, which contains both 40S and 60S assembly factors. Within this complex, the pre-rRNA is cleaved. pre-60S ribosomes are subjected to several sequential processing steps in the nucleoplasm involving numerous assembly intermediates before it is exported to the cytoplasm and matured into the 60S ribosomal subunit. The pre-40S ribosome is matured to the small ribosomal subunit in the cytoplasm by cleavage.

Genes
  rnc (IAI47_04880): ribonuclease III [K03685; EC 3.1.26.3]
  IAI47_04610: serine protein kinase RIO [K07178; EC 2.7.11.1]
  orn (IAI47_02540): oligoribonuclease [K13288; EC 3.1.-.-]
